KBase model GCF_000011305.1: Pentose phosphate pathway
Organism: Corynebacterium efficiens YS-314
13 reactions and 13 genes.
The model file names no subsystems; reactions are grouped by the subsystem or pathway that their identifiers have in BiGG, VMH, KEGG or MetaCyc, so a group may be only a fragment of its pathway.

- ATP + D-Ribose <=> ADP + H+ + ribose-5-phosphate in the cytosol. ATP:D-ribose 5-phosphotransferase (EC 2.7.1.15), encoded by CE_RS07435.
- ribose-5-phosphate <=> D-Ribulose5-phosphate in the cytosol. D-ribose-5-phosphate aldose-ketose-isomerase (EC 5.3.1.6), encoded by CE_RS11475.
- D-Ribulose5-phosphate <=> D-Xylulose5-phosphate in the cytosol. D-Ribulose-5-phosphate 3-epimerase (EC 5.1.3.1), encoded by CE_RS08550.
- Phosphate + D-Xylulose5-phosphate => H2O + Glyceraldehyde3-phosphate + Acetylphosphate in the cytosol. D-Xylulose 5-phosphate D-glyceraldehyde-3-phosphate-lyase (adding phosphate; acetyl-phosphate-forming) (EC 4.1.2.22, 4.1.2.9), encoded by CE_RS02210.
- Glyceraldehyde3-phosphate + Sedoheptulose7-phosphate <=> D-fructose-6-phosphate + D-Erythrose4-phosphate in the cytosol. sedoheptulose-7-phosphate:D-glyceraldehyde-3-phosphate glyceronetransferase (EC 2.2.1.2), encoded by CE_RS08445.
- deoxyribose-5-phosphate <=> Acetaldehyde + Glyceraldehyde3-phosphate in the cytosol. 2-deoxy-D-ribose-5-phosphate acetaldehyde-lyase (D-glyceraldehyde-3-phosphate-forming) (EC 4.1.2.4), encoded by CE_RS02200.
- Glyceraldehyde3-phosphate + Sedoheptulose7-phosphate <=> ribose-5-phosphate + D-Xylulose5-phosphate in the cytosol. Sedoheptulose-7-phosphate:D-glyceraldehyde-3-phosphate glycolaldehyde transferase (EC 2.2.1.1), encoded by CE_RS08440.
- ATP + ribose-5-phosphate <=> AMP + H+ + PRPP in the cytosol. ATP:D-ribose-5-phosphate diphosphotransferase (EC 2.7.6.1), encoded by CE_RS05185.
- ADP + H+ + deoxyribose-5-phosphate <=> ATP + Thyminose in the cytosol. Deoxyribokinase (EC 2.7.1.15), encoded by CE_RS07435.
- ATP + GLCN <=> ADP + H+ + 6-Phospho-D-gluconate in the cytosol. ATP:D-Gluconate 6-phosphotransferase (EC 2.7.1.12), encoded by CE_RS11795.
- NADP + 6-Phospho-D-gluconate => NADPH + CO2 + D-Ribulose5-phosphate in the cytosol. 6-Phospho-D-gluconate:NADP+ 2-oxidoreductase (decarboxylating) (EC 1.1.1.351, 1.1.1.44), encoded by CE_RS07920.
- NADP + beta-D-Glucose 6-phosphate <=> NADPH + H+ + 6-phospho-D-glucono-1-5-lactone in the cytosol. beta-D-Glucose-6-phosphate:NADP+ 1-oxoreductase (EC 1.1.1.49), encoded by CE_RS02870 and CE_RS08450.
- H2O + 6-phospho-D-glucono-1-5-lactone => H+ + 6-Phospho-D-gluconate in the cytosol. 6-Phospho-D-glucono-1,5-lactone lactonohydrolase (EC 3.1.1.31), encoded by CE_RS08460.

Genes: CE_RS11475, CE_RS07435, CE_RS08550, CE_RS08460, CE_RS08445, CE_RS02200, CE_RS05185, CE_RS07920, CE_RS02210, CE_RS08440, CE_RS11795, CE_RS02870, CE_RS08450